Cardiolipin Biosynthesis CL(i-12:0/i-18:0/i-16:0/i-17:0) (SMP0053192, PW054100)

Organism: Homo sapiens
Category: Metabolite Pathway / Disease

Description
Cardiolipin (CL) is an important component of the inner mitochondrial membrane where it constitutes about 20% of the total lipid composition. It is essential for the optimal function of numerous enzymes that are involved in mitochondrial energy metabolism. (Wikipedia) Cardiolipin biosynthesis occurs mainly in the mitochondria, but there also exists an alternative synthesis route for CDP-diacylglycerol that takes place in the endoplasmic reticulum. This second route may supplement this pathway. All membrane-localized enzymes are coloured dark green in the image. First, dihydroxyacetone phosphate (or glycerone phosphate) from glycolysis is used by the cytosolic enzyme glycerol-3-phosphate dehydrogenase [NAD(+)] to synthesize sn-glycerol 3-phosphate. Second, the mitochondrial outer membrane enzyme glycerol-3-phosphate acyltransferase esterifies an acyl-group to the sn-1 position of sn-glycerol 3-phosphate to form 1-acyl-sn-glycerol 3-phosphate (lysophosphatidic acid or LPA). Third, the enzyme 1-acyl-sn-glycerol-3-phosphate acyltransferase converts LPA into phosphatidic acid (PA or 1,2-diacyl-sn-glycerol 3-phosphate) by esterifying an acyl-group to the sn-2 position of the glycerol backbone. PA is then transferred to the inner mitochondrial membrane to continue cardiolipin synthesis. Fourth, magnesium-dependent phosphatidate cytidylyltransferase catalyzes the conversion of PA into CDP-diacylglycerol. Fifth, CDP-diacylglycerol--glycerol-3-phosphate 3-phosphatidyltransferase synthesizes phosphatidylglycerophosphate (PGP). Sixth, phosphatidylglycerophosphatase and protein-tyrosine phosphatase dephosphorylates PGP to form phosphatidylglycerol (PG). Last, cardiolipin synthase catalyzes the synthesis of cardiolipin by transferring a phosphatidyl group from a second CDP-diacylglycerol to PG. It requires a divalent metal cation cofactor. Newly synthesized cardiolipins undergo remodeling, a process carried out by the enzyme tafazzin. A mutated tafazzin gene disrupts this post-synthetic remodeling and causes Barth syndrome (BTHS), an X-linked human disease (PMID: 16973164). BTHS patients seem to lack acyl specificity and consequently, many potential cardiolipin species can exist (PMID: 16226238).

Proteins
Phosphatidate cytidylyltransferase 2 (CDS2, O95674); Cardiolipin synthase (CRLS1, Q9UJA2); CDP-diacylglycerol--glycerol-3-phosphate 3-phosphatidyltransferase, mitochondrial (PGS1, Q32NB8); Glycerol-3-phosphate acyltransferase 1, mitochondrial (GPAM, Q9HCL2); Glycerol-3-phosphate dehydrogenase [NAD(+)], cytoplasmic (GPD1, P21695); Phosphatidylglycerophosphatase and protein-tyrosine phosphatase 1 (PTPMT1, Q8WUK0); 1-acyl-sn-glycerol-3-phosphate acyltransferase epsilon (AGPAT5, Q9NUQ2)

Metabolites
CDP-DG(i-12:0/i-18:0); CDP-DG(i-16:0/i-17:0); CL(i-12:0/i-18:0/i-16:0/i-17:0); Coenzyme A; Cytidine monophosphate; Cytidine triphosphate; Dihydroxyacetone phosphate; Glycerol 3-phosphate; Hydrogen Ion; Isododecanoyl-CoA; Isooctadecanoyl-CoA; LPA(i-12:0/0:0); NAD; NADH; PA(i-12:0/i-18:0); PG(i-12:0/i-18:0); PGP(i-12:0/i-18:0); Phosphate; Pyrophosphate; Water

Reactions and transport
1. NADH + Dihydroxyacetone phosphate + Hydrogen Ion => NAD + Glycerol 3-phosphate; enzyme: Glycerol-3-phosphate dehydrogenase [NAD(+)], cytoplasmic (GPD1)
2. Isododecanoyl-CoA + Glycerol 3-phosphate => Coenzyme A + LPA(i-12:0/0:0); enzyme: Glycerol-3-phosphate acyltransferase 1, mitochondrial (GPAM)
3. LPA(i-12:0/0:0) + Isooctadecanoyl-CoA => Coenzyme A + PA(i-12:0/i-18:0); enzyme: 1-acyl-sn-glycerol-3-phosphate acyltransferase epsilon (AGPAT5)
4. Cytidine triphosphate + PA(i-12:0/i-18:0) => CDP-DG(i-12:0/i-18:0) + Pyrophosphate; enzyme: Phosphatidate cytidylyltransferase 2 (CDS2); EC 2.7.7.41
5. CDP-DG(i-12:0/i-18:0) + Glycerol 3-phosphate => Cytidine monophosphate + PGP(i-12:0/i-18:0); enzyme: CDP-diacylglycerol--glycerol-3-phosphate 3-phosphatidyltransferase, mitochondrial (PGS1); EC 2.7.8.5
6. Water + PGP(i-12:0/i-18:0) => PG(i-12:0/i-18:0) + Phosphate; enzyme: Phosphatidylglycerophosphatase and protein-tyrosine phosphatase 1 (PTPMT1)
7. PG(i-12:0/i-18:0) + CDP-DG(i-16:0/i-17:0) => Cytidine monophosphate + CL(i-12:0/i-18:0/i-16:0/i-17:0); enzyme: Cardiolipin synthase (CRLS1)

Linked pathways
Glycolysis via Dihydroxyacetone phosphate

References
PMID 16678169, PMID 21173190, PMID 22409430, PMID 18238778, PMID 16460752, PMID 24549054, PMID 7772607, PMID 14702039, PMID 17974005